Bile acid metabolism in Enterococcus faecium 1230933
Subsystem of AGORA2 Enterococcus faecium 1230933, a genome-scale metabolic model of Enterococcus faecium 1230933, version 2.01. It holds 7 reactions and 11 genes.

reaction | equation | compartment | EC | gene rule | PMID
DHOCEHL: 7alpha,12alpha-dihydroxy-3-oxochol-4-enoate hydro-lyase | 7alpha,12alpha-Dihydroxy-3-oxochol-4-enoate ⇌ H2O + 12alpha-Hydroxy-3-oxochola-4,6-dienoate | cytosol | - | eno [WP_002292812.1] | -
GCDCHOLBHSe: Glycochenodeoxycholate hydrolysis by bile salt hydrolase (EC 3.5.1.24) | glycochenodeoxycholate + H2O → chenodeoxycholate + Glycine + H+ | extracellular space | - | 565656.3.567.peg or 565656.3.628.peg | -
GCHOLBHSe: Glycocholate hydrolysis by bile salt hydrolase (EC 3.5.1.24) | glycocholate + H2O → Cholate + Glycine + H+ | extracellular space | - | 565656.3.567.peg or 565656.3.628.peg | -
GDCABSHe: Glycodeoxycholate hydrolysis by bile salt hydrolase (EC 3.5.1.24) | Glycodeoxycholic Acid + H2O → deoxycholic acid + Glycine + H+ | extracellular space | - | EFPG_RS00840 or EFPG_RS08650 or WP_002302753.1 or WP_002303477.1 or E6A31_RS06155 [WP_002295819.1] or E6A31_RS05555 [WP_002295461.1] or E6A31_RS13100 [WP_002297338.1] or E6A31_RS09355 [WP_002295084.1] | -
TCDCHOLBHSe: Taurochenodeoxycholate hydrolysis by bile salt hydrolase (EC 3.5.1.24, EC 3.5.1.74) | H2O + taurochenodeoxycholate → chenodeoxycholate + H+ + Taurine | extracellular space | - | 565656.3.567.peg or 565656.3.628.peg | -
TCHOLBHSe: Taurocholate hydrolysis by bile salt hydrolase (EC 3.5.1.24) | H2O + taurocholate → Cholate + H+ + Taurine | extracellular space | - | 565656.3.567.peg or 565656.3.628.peg | -
TDCABSHe: Taurodeoxycholate hydrolysis by bile salt hydrolase (EC 3.5.1.24) | H2O + Taurodeoxycholic acid → deoxycholic acid + Taurine | extracellular space | - | WP_002302753.1 or WP_002303477.1 or E6A31_RS06155 [WP_002295819.1] or E6A31_RS05555 [WP_002295461.1] or E6A31_RS13100 [WP_002297338.1] or E6A31_RS09355 [WP_002295084.1] or EFPG_RS00840 or EFPG_RS08650 | -

Genes: eno, 565656.3.567.peg, 565656.3.628.peg, EFPG_RS00840, EFPG_RS08650, WP_002302753.1, WP_002303477.1, E6A31_RS06155, E6A31_RS05555, E6A31_RS13100, E6A31_RS09355